Path2Models BMID000000141327: Zeatin biosynthesis
Organism: Enterobacter aerogenes (strain ATCC 13048 / DSM 30053 / JCM 1235 / KCTC 2190 / NBRC 13534 / NCIMB 10102 / NCTC 10006)
1 reaction and 1 gene.
The model assigns no subsystems; reactions are grouped by the KEGG pathway of their KEGG reaction, so a group may be only a fragment of its pathway. Arrows are two-way because the pipeline did not curate directions.

reaction | equation | compartment | EC | gene rule | PMID
MNXR59223_i: delta2-isopentenyl-diphosphate:tRNA isopentenyltransferase | Dimethylallyl diphosphate + polynucleotide <-> diphosphate(3-) + tRNA containing 6-isopentenyladenosine | intracellular | 2.5.1.75, 2.5.1.8 | EAE_09310 | -